pyruvate fermentation to acetate II in an organism or community that the file does not name
Subsystem of GCA_000018045.1 (dienerlab/2026_strain_course), a genome-scale metabolic model of an organism or community that the file does not name. It holds 4 reactions and 10 genes.

reaction | equation | compartment | EC | gene rule | PMID
rxn00154_c0: pyruvate:NAD+ 2-oxidoreductase (CoA-acetylating) | Pyruvate + NAD + CoA -> CO2 + NADH + Acetyl-CoA | cytosol | 1.2.1.104 | CP000822_1_2710 | -
rxn00173_c0: acetyl-CoA:phosphate acetyltransferase | Phosphate + Acetyl-CoA <-> CoA + Acetylphosphate | cytosol | 2.3.1.8 | CP000822_1_279 or CP000822_1_412 or CP000822_1_659 | -
rxn00225_c0: ATP:acetate phosphotransferase | ATP + Acetate <-> ADP + Acetylphosphate | cytosol | 2.7.2.15, 2.7.2.1 | CP000822_1_276 or CP000822_1_277 or CP000822_1_3754 or CP000822_1_413 or CP000822_1_649 or CP000822_1_937 | -
rxn00985_c0: ATP:propanoate phosphotransferase | ATP + Propionate <-> ADP + Propionyl phosphate | cytosol | 2.7.2.15, 2.7.2.1 | CP000822_1_276 or CP000822_1_277 or CP000822_1_3754 or CP000822_1_413 or CP000822_1_649 or CP000822_1_937 | -

Genes: CP000822_1_2710, CP000822_1_279, CP000822_1_412, CP000822_1_659, CP000822_1_276, CP000822_1_277, CP000822_1_3754, CP000822_1_413, CP000822_1_649, CP000822_1_937